EMBL GEMs Bacillus fordii DSM 16014 CIP 108821: Transport, Inner Membrane
Organism: Bacillus fordii DSM 16014 CIP 108821
96 reactions and 72 genes.
The model file names no subsystems; reactions are grouped by the subsystem or pathway that their identifiers have in BiGG, VMH, KEGG or MetaCyc, so a group may be only a fragment of its pathway.

reaction | equation | compartment | EC | gene rule | PMID
12DGR160tipp: 1,2 diacylglycerol transport via flipping (periplasm to cytoplasm, n-C16:0) | 1,2-Diacyl-sn-glycerol (dihexadecanoyl, n-C16:0) [periplasm] => 1,2-Diacyl-sn-glycerol (dihexadecanoyl, n-C16:0) [cytosol] | several | - | - | -
2AGPA120tipp: 2-Acyl-sn-glycero-3-phosphatidate (n-C12:0) transporter via facilitated diffusion (periplasm) | 2-dodecanoyl-sn-glycerol 3-phosphate [periplasm] => 2-dodecanoyl-sn-glycerol 3-phosphate [cytosol] | several | - | - | -
2AGPA161tipp: 2-Acyl-sn-glycero-3-phosphatidate (n-C16:1) transporter via facilitated diffusion (periplasm) | 2-hexadec-9-enoyl-sn-glycerol 3-phosphate [periplasm] => 2-hexadec-9-enoyl-sn-glycerol 3-phosphate [cytosol] | several | - | - | -
2AGPE120tipp: 2-Acyl-sn-glycero-3-phosphoethanolamine (n-C12:0) transporter via facilitated diffusion (periplasm) | 2-Acyl-sn-glycero-3-phosphoethanolamine (n-C12:0) [periplasm] => 2-Acyl-sn-glycero-3-phosphoethanolamine (n-C12:0) [cytosol] | several | - | - | -
2AGPE140tipp: 2-Acyl-sn-glycero-3-phosphoethanolamine (n-C14:0) transporter via facilitated diffusion (periplasm) | 2-Acyl-sn-glycero-3-phosphoethanolamine (n-C14:0) [periplasm] => 2-Acyl-sn-glycero-3-phosphoethanolamine (n-C14:0) [cytosol] | several | - | - | -
2AGPE141tipp: 2-Acyl-sn-glycero-3-phosphoethanolamine (n-C14:1) transporter via facilitated diffusion (periplasm) | 2-Acyl-sn-glycero-3-phosphoethanolamine (n-C14:1) [periplasm] => 2-Acyl-sn-glycero-3-phosphoethanolamine (n-C14:1) [cytosol] | several | - | - | -
2AGPE160tipp: 2-Acyl-sn-glycero-3-phosphoethanolamine (n-C16:0) transporter via facilitated diffusion (periplasm) | 2-Acyl-sn-glycero-3-phosphoethanolamine (n-C16:0) [periplasm] => 2-Acyl-sn-glycero-3-phosphoethanolamine (n-C16:0) [cytosol] | several | - | - | -
2AGPE161tipp: 2-Acyl-sn-glycero-3-phosphoethanolamine (n-C16:1) transporter via facilitated diffusion (periplasm) | 2-Acyl-sn-glycero-3-phosphoethanolamine (n-C16:1) [periplasm] => 2-Acyl-sn-glycero-3-phosphoethanolamine (n-C16:1) [cytosol] | several | - | - | -
2AGPE180tipp: 2-Acyl-sn-glycero-3-phosphoethanolamine (n-C18:0) transporter via facilitated diffusion (periplasm) | 2-Acyl-sn-glycero-3-phosphoethanolamine (n-C18:0) [periplasm] => 2-Acyl-sn-glycero-3-phosphoethanolamine (n-C18:0) [cytosol] | several | - | - | -
4HBALDt2pp: 4-hydroxybenzoaldehyde transport in via proton symport  (periplasm) | H+ [periplasm] + 4-Hydroxybenzaldehyde [periplasm] => H+ [cytosol] + 4-Hydroxybenzaldehyde [cytosol] | several | - | - | -
4HOXPACt2pp: 4 hydroxyphenylacetate transport in via proton symport periplasm | H+ [periplasm] + 4-Hydroxyphenylacetate [periplasm] => H+ [cytosol] + 4-Hydroxyphenylacetate [cytosol] | several | - | WP_018704865.1 or WP_018706060.1 | -
ACACt2pp: Acetoacetate transport via proton symport  (periplasm) | Acetoacetate [periplasm] + H+ [periplasm] <=> Acetoacetate [cytosol] + H+ [cytosol] | several | - | WP_018706868.1 | -
ADEt2rpp: Adenine transport via proton symport (reversible) (periplasm) | Adenine [periplasm] + H+ [periplasm] <=> Adenine [cytosol] + H+ [cytosol] | several | - | WP_026320035.1 | -
ALAALAabcpp: D-alanyl-D-alanine (DalaDala) transport via ABC system (periplasm) | ATP [cytosol] + H2O [cytosol] + D-Alanyl-D-alanine [periplasm] => ADP [cytosol] + D-Alanyl-D-alanine [cytosol] + H+ [cytosol] + Phosphate [cytosol] | several | - | (WP_018706331.1 and WP_018706332.1 and WP_018706333.1 and WP_018706335.1 and WP_018707737.1) or (WP_018706331.1 and WP_018706332.1 and WP_018706333.1 and WP_018706335.1 and WP_018707873.1) | -
ALAt2pp: L-alanine transport in via proton symport (periplasm) | L-Alanine [periplasm] + H+ [periplasm] => L-Alanine [cytosol] + H+ [cytosol] | several | - | WP_018708057.1 | -
ALAt4pp: L-alanine transport in via sodium symport (periplasm) | L-Alanine [periplasm] + Sodium [periplasm] => L-Alanine [cytosol] + Sodium [cytosol] | several | - | WP_018706187.1 | -
ASPt2_2pp: Aspartate transport via proton symport (2 H) (periplasm) | L-Aspartate [periplasm] + 2 H+ [periplasm] => L-Aspartate [cytosol] + 2 H+ [cytosol] | several | - | WP_018706756.1 | -
ASPt2pp: L-aspartate transport in via proton symport (periplasm) | L-Aspartate [periplasm] + H+ [periplasm] => L-Aspartate [cytosol] + H+ [cytosol] | several | - | WP_018707959.1 or WP_018708867.1 | -
BUTt2rpp: Butyrate transport via proton symport, reversible (periplasm) | Butyrate (n-C4:0) [periplasm] + H+ [periplasm] <=> Butyrate (n-C4:0) [cytosol] + H+ [cytosol] | several | - | WP_018706868.1 | -
BZALt2pp: Benzaldehyde transport in via proton symport (periplasm) | H+ [periplasm] + Benzaldehyde [periplasm] => H+ [cytosol] + Benzaldehyde [cytosol] | several | - | - | -
BZt1pp: Benzoate transport in via proton symport (periplasm) | H+ [periplasm] + Benzoate [periplasm] => H+ [cytosol] + Benzoate [cytosol] | several | - | WP_018706852.1 | -
CATECHOLtpp: Catechol transport via diffusion   periplasm | Catechol [periplasm] <=> Catechol [cytosol] | several | - | - | -
CGLYabcpp: L-Cysteinylglycine (Cys-Gly) transport via ABC system (periplasm) | ATP [cytosol] + H2O [cytosol] + Cys-Gly [periplasm] => ADP [cytosol] + Cys-Gly [cytosol] + H+ [cytosol] + Phosphate [cytosol] | several | - | (WP_018706331.1 and WP_018706332.1 and WP_018706333.1 and WP_018706335.1 and WP_018707737.1) or (WP_018706331.1 and WP_018706332.1 and WP_018706333.1 and WP_018706335.1 and WP_018707873.1) | -
CO2tpp: CO2 transporter via diffusion (periplasm) | CO2 [periplasm] <=> CO2 [cytosol] | several | - | none (spontaneous) | -
CRNt2rpp: L-carnitine outward transport (H+ antiport) | L-Carnitine [periplasm] + H+ [periplasm] <=> L-Carnitine [cytosol] + H+ [cytosol] | several | - | - | -
DALAt2pp: D-alanine transport in via proton symport (periplasm) | D-Alanine [periplasm] + H+ [periplasm] => D-Alanine [cytosol] + H+ [cytosol] | several | - | WP_018708057.1 | -
ETOHtrpp: Ethanol reversible transport via diffusion (periplasm) | Ethanol [periplasm] <=> Ethanol [cytosol] | several | - | none (spontaneous) | -
FACOAL50It2pp: Fatty-acid--CoA ligase (isovalerate transport via vectoral Co-A coupling) | ATP [cytosol] + Coenzyme A [cytosol] + H+ [periplasm] + 3-Methylbutanoic acid [periplasm] => AMP [cytosol] + H+ [cytosol] + Diphosphate [cytosol] + Isovaleryl-CoA [cytosol] | several | - | - | -
FE2Gabcpp: Iron (II) transport via ABC system (GTP) (periplasm) | GTP [cytosol] + H2O [cytosol] + Fe2+ [periplasm] => Fe2+ [cytosol] + GDP [cytosol] + H+ [cytosol] + Phosphate [cytosol] | several | - | WP_018708261.1 | -
FE3Gabcpp: Iron (III) transport via ABC system (GTP) (periplasm) | GTP [cytosol] + H2O [cytosol] + Fe3+ [periplasm] => Fe3+ [cytosol] + GDP [cytosol] + H+ [cytosol] + Phosphate [cytosol] | several | - | WP_018708261.1 | -
FUMt2_2pp: Fumarate transport via proton symport (2 H) (periplasm) | Fumarate [periplasm] + 2 H+ [periplasm] => Fumarate [cytosol] + 2 H+ [cytosol] | several | - | WP_018706756.1 | -
GALURt2rpp: D-galacturonate transport via proton symport, reversible (periplasm) | D-Galacturonate [periplasm] + H+ [periplasm] <=> D-Galacturonate [cytosol] + H+ [cytosol] | several | - | WP_018704946.1 | -
GLCURt2rpp: D-glucuronate transport via proton symport, reversible (periplasm) | D-Glucuronate [periplasm] + H+ [periplasm] <=> D-Glucuronate [cytosol] + H+ [cytosol] | several | - | WP_018704946.1 | -
GLUt2rpp: L-glutamate transport via proton symport, reversible (periplasm) | L-Glutamate [periplasm] + H+ [periplasm] <=> L-Glutamate [cytosol] + H+ [cytosol] | several | - | WP_018707959.1 or WP_018708867.1 | -
GLUt4pp: Na+/glutamate symport (periplasm) | L-Glutamate [periplasm] + Sodium [periplasm] => L-Glutamate [cytosol] + Sodium [cytosol] | several | - | WP_018706469.1 | -
GLYC3Pt6pp: Glycerol-3-phosphate : phosphate antiporter (periplasm) | Phosphate [cytosol] + Glycerol 3-phosphate [periplasm] => Glycerol 3-phosphate [cytosol] + Phosphate [periplasm] | several | - | - | -
GLYCtpp: Glycerol transport via channel (periplasm) | Glycerol [cytosol] <=> Glycerol [periplasm] | several | - | none (spontaneous) | -
GLYt2pp: Glycine transport in via proton symport (periplasm) | Glycine [periplasm] + H+ [periplasm] => Glycine [cytosol] + H+ [cytosol] | several | - | WP_018708057.1 | -
GLYt4pp: Glycine transport in via sodium symport (periplasm) | Glycine [periplasm] + Sodium [periplasm] => Glycine [cytosol] + Sodium [cytosol] | several | - | WP_018706187.1 | -
GUAt2pp: Guanine transport in via proton symport (periplasm) | Guanine [periplasm] + H+ [periplasm] => Guanine [cytosol] + H+ [cytosol] | several | - | WP_026320035.1 | -
H2Otpp: H2O transport via diffusion (periplasm) | H2O [periplasm] <=> H2O [cytosol] | several | - | none (spontaneous) | -
HEXt2rpp: Hexanoate transport via proton symport, reversible (periplasm) | H+ [periplasm] + Hexanoate (n-C6:0) [periplasm] <=> H+ [cytosol] + Hexanoate (n-C6:0) [cytosol] | several | - | WP_018706868.1 | -
HISabcpp: L-histidine transport via ABC system (periplasm) | ATP [cytosol] + H2O [cytosol] + L-Histidine [periplasm] => ADP [cytosol] + H+ [cytosol] + L-Histidine [cytosol] + Phosphate [cytosol] | several | 3.6.3.21 | WP_018708775.1 and WP_018708776.1 | -
HXANt2pp: Hypoxanthine transport in via proton symport (periplasm) | H+ [periplasm] + Hypoxanthine [periplasm] => H+ [cytosol] + Hypoxanthine [cytosol] | several | - | WP_026320035.1 | -
ILEabcpp: L-isoleucine transport via ABC system (periplasm) | ATP [cytosol] + H2O [cytosol] + L-Isoleucine [periplasm] => ADP [cytosol] + H+ [cytosol] + L-Isoleucine [cytosol] + Phosphate [cytosol] | several | - | (WP_018707080.1 and WP_018707081.1 and WP_018707082.1 and WP_018707083.1 and WP_018707432.1) or (WP_018707080.1 and WP_018707233.1 and WP_018707234.1 and WP_018707235.1 and WP_026319832.1) | -
LALALGLUtpp: L-alanyl-L-glutamate transport in via proton symport (periplasm) | L-alanine-L-glutamate [periplasm] + H+ [periplasm] => L-alanine-L-glutamate [cytosol] + H+ [cytosol] | several | - | WP_018708106.1 | -
LEUabcpp: L-leucine transport via ABC system (periplasm) | ATP [cytosol] + H2O [cytosol] + L-Leucine [periplasm] => ADP [cytosol] + H+ [cytosol] + L-Leucine [cytosol] + Phosphate [cytosol] | several | - | (WP_018707081.1 and WP_018707082.1 and WP_018707428.1 and WP_018707431.1) or (WP_018707080.1 and WP_018707081.1 and WP_018707082.1 and WP_018707083.1 and WP_018707432.1) or (WP_018707080.1 and WP_018707233.1 and WP_018707234.1 and WP_018707235.1 and WP_026319832.1) | -
MALDt2_2pp: D-Malate transport via proton symport (2 H) (periplasm) | 2 H+ [periplasm] + D-Malate [periplasm] => 2 H+ [cytosol] + D-Malate [cytosol] | several | - | WP_018706756.1 | -
MALt2_2pp: Malate transport via proton symport (2 H) (periplasm) | 2 H+ [periplasm] + L-Malate [periplasm] => 2 H+ [cytosol] + L-Malate [cytosol] | several | - | WP_018706756.1 | -
MEOHtrpp: Methanol reversible transport via diffusion (periplasm) | Methanol [periplasm] <=> Methanol [cytosol] | several | - | none (spontaneous) | -
MNt2pp: Manganese (Mn+2) transport in via proton symport (periplasm) | H+ [periplasm] + Mn2+ [periplasm] => H+ [cytosol] + Mn2+ [cytosol] | several | - | WP_018705349.1 | -
OXFOt4pp: Oxalate:Formate antiporter (periplasm) | Formate [cytosol] + Oxalate [periplasm] <=> Oxalate [cytosol] + Formate [periplasm] | several | - | - | -
PA120abcpp: Phosphatidate transport via ABC system (n-C12:0, periplasm) | ATP [cytosol] + H2O [cytosol] + 1,2-didodecanoyl-sn-glycerol 3-phosphate [cytosol] => ADP [cytosol] + H+ [cytosol] + Phosphate [cytosol] + 1,2-didodecanoyl-sn-glycerol 3-phosphate [periplasm] | several | - | WP_018706255.1 or WP_018708387.1 | -
PA140abcpp: Phosphatidate transport via ABC system (n-C14:0, periplasm) | ATP [cytosol] + H2O [cytosol] + 1,2-ditetradecanoyl-sn-glycerol 3-phosphate [cytosol] => ADP [cytosol] + H+ [cytosol] + Phosphate [cytosol] + 1,2-ditetradecanoyl-sn-glycerol 3-phosphate [periplasm] | several | - | WP_018706255.1 or WP_018708387.1 | -
PA160abcpp: Phosphatidate transport via ABC system (n-C16:0, periplasm) | ATP [cytosol] + H2O [cytosol] + 1,2-dihexadecanoyl-sn-glycerol 3-phosphate [cytosol] => ADP [cytosol] + H+ [cytosol] + Phosphate [cytosol] + 1,2-dihexadecanoyl-sn-glycerol 3-phosphate [periplasm] | several | - | WP_018706255.1 or WP_018708387.1 | -
PA161abcpp: Phosphatidate transport via ABC system (n-C16:1, periplasm) | ATP [cytosol] + H2O [cytosol] + 1,2-dihexadec-9-enoyl-sn-glycerol 3-phosphate [cytosol] => ADP [cytosol] + H+ [cytosol] + Phosphate [cytosol] + 1,2-dihexadec-9-enoyl-sn-glycerol 3-phosphate [periplasm] | several | - | WP_018706255.1 or WP_018708387.1 | -
PA181abcpp: Phosphatidate transport via ABC system (n-C18:1, periplasm) | ATP [cytosol] + H2O [cytosol] + 1,2-dioctadec-11-enoyl-sn-glycerol 3-phosphate [cytosol] => ADP [cytosol] + H+ [cytosol] + Phosphate [cytosol] + 1,2-dioctadec-11-enoyl-sn-glycerol 3-phosphate [periplasm] | several | - | WP_018706255.1 or WP_018708387.1 | -
PE120abcpp: Phosphatidylethanolamine transport via ABC system (n-C12:0, periplasm) | ATP [cytosol] + H2O [cytosol] + Phosphatidylethanolamine (didodecanoyl, n-C12:0) [cytosol] => ADP [cytosol] + H+ [cytosol] + Phosphate [cytosol] + Phosphatidylethanolamine (didodecanoyl, n-C12:0) [periplasm] | several | - | WP_018706255.1 or WP_018708216.1 or WP_018708387.1 | -
PE140abcpp: Phosphatidylethanolamine transport via ABC system (n-C14:0, periplasm) | ATP [cytosol] + H2O [cytosol] + Phosphatidylethanolamine (ditetradecanoyl, n-C14:0) [cytosol] => ADP [cytosol] + H+ [cytosol] + Phosphate [cytosol] + Phosphatidylethanolamine (ditetradecanoyl, n-C14:0) [periplasm] | several | - | WP_018706255.1 or WP_018708387.1 | -
PE141abcpp: Phosphatidylethanolamine transport via ABC system (n-C14:1, periplasm) | ATP [cytosol] + H2O [cytosol] + Phosphatidylethanolamine (ditetradec-7-enoyl, n-C14:1) [cytosol] => ADP [cytosol] + H+ [cytosol] + Phosphate [cytosol] + Phosphatidylethanolamine (ditetradec-7-enoyl, n-C14:1) [periplasm] | several | - | WP_018706255.1 or WP_018708387.1 | -
PE160abcpp: Phosphatidylethanolamine transport via ABC system (n-C16:0, periplasm) | ATP [cytosol] + H2O [cytosol] + Phosphatidylethanolamine (dihexadecanoyl, n-C16:0) [cytosol] => ADP [cytosol] + H+ [cytosol] + Phosphate [cytosol] + Phosphatidylethanolamine (dihexadecanoyl, n-C16:0) [periplasm] | several | - | WP_018706255.1 or WP_018708216.1 or WP_018708387.1 | -
PE161abcpp: Phosphatidylethanolamine transport via ABC system (n-C16:1, periplasm) | ATP [cytosol] + H2O [cytosol] + Phosphatidylethanolamine (dihexadec-9enoyl, n-C16:1) [cytosol] => ADP [cytosol] + H+ [cytosol] + Phosphate [cytosol] + Phosphatidylethanolamine (dihexadec-9enoyl, n-C16:1) [periplasm] | several | - | WP_018706255.1 or WP_018708216.1 or WP_018708387.1 | -
PE180abcpp: Phosphatidylethanolamine transport via ABC system (n-C18:0, periplasm) | ATP [cytosol] + H2O [cytosol] + Phosphatidylethanolamine (dioctadecanoyl, n-C18:0) [cytosol] => ADP [cytosol] + H+ [cytosol] + Phosphate [cytosol] + Phosphatidylethanolamine (dioctadecanoyl, n-C18:0) [periplasm] | several | - | WP_018706255.1 or WP_018708216.1 or WP_018708387.1 | -
PHEMEabcpp: Protoheme transport via ABC system (periplasm) | ATP [cytosol] + H2O [cytosol] + Protoheme [cytosol] => ADP [cytosol] + H+ [cytosol] + Phosphate [cytosol] + Protoheme [periplasm] | several | 3.6.3.41 | WP_018705728.1 and WP_018705729.1 and WP_018705734.1 | -
PPAt4pp: Na+/Propionate symporter (periplasm) | Sodium [periplasm] + Propionate (n-C3:0) [periplasm] => Sodium [cytosol] + Propionate (n-C3:0) [cytosol] | several | - | WP_018707986.1 | -
PROGLYabcpp: L-Prolinylglycine (Pro-Gly) transport via ABC system (periplasm) | ATP [cytosol] + H2O [cytosol] + L-Prolinylglycine [periplasm] => ADP [cytosol] + H+ [cytosol] + Phosphate [cytosol] + L-Prolinylglycine [cytosol] | several | - | (WP_018706331.1 and WP_018706332.1 and WP_018706333.1 and WP_018706335.1 and WP_018707737.1) or (WP_018706331.1 and WP_018706332.1 and WP_018706333.1 and WP_018706335.1 and WP_018707873.1) | -
PROt2rpp: L-proline reversible transport via proton symport (periplasm) | H+ [periplasm] + L-Proline [periplasm] <=> H+ [cytosol] + L-Proline [cytosol] | several | - | WP_018706480.1 | -
PROt4pp: Na+/Proline-L symporter (periplasm) | Sodium [periplasm] + L-Proline [periplasm] => Sodium [cytosol] + L-Proline [cytosol] | several | - | WP_018707986.1 or WP_018708896.1 | -
PTRCabcpp: Putrescine transport via ABC system (periplasm) | ATP [cytosol] + H2O [cytosol] + Putrescine [periplasm] => ADP [cytosol] + H+ [cytosol] + Phosphate [cytosol] + Putrescine [cytosol] | several | 3.6.3.31 | WP_018708668.1 or (WP_018708665.1 and WP_018708666.1 and WP_018708667.1 and WP_018708668.1) | -
PTRCt2pp: Putrescine transport in via proton symport | H+ [periplasm] + Putrescine [periplasm] => H+ [cytosol] + Putrescine [cytosol] | several | - | WP_018706499.1 or WP_018707584.1 | -
RIBabcpp: D-ribose transport via ABC system (periplasm) | ATP [cytosol] + H2O [cytosol] + D-Ribose [periplasm] => ADP [cytosol] + H+ [cytosol] + Phosphate [cytosol] + D-Ribose [cytosol] | several | 3.6.3.17 | WP_018707123.1 | -
SERt4pp: L-serine via sodium symport (periplasm) | Sodium [periplasm] + L-Serine [periplasm] => Sodium [cytosol] + L-Serine [cytosol] | several | - | WP_026320016.1 | -
SKMt2pp: Shikimate transport in via proton symport (periplasm) | H+ [periplasm] + Shikimate [periplasm] => H+ [cytosol] + Shikimate [cytosol] | several | - | WP_018708182.1 | -
URAt2pp: Uracil transport in via proton symport (periplasm) | H+ [periplasm] + Uracil [periplasm] => H+ [cytosol] + Uracil [cytosol] | several | - | WP_018707543.1 | -
VALabcpp: L-valine transport via ABC system (periplasm) | ATP [cytosol] + H2O [cytosol] + L-Valine [periplasm] => ADP [cytosol] + H+ [cytosol] + Phosphate [cytosol] + L-Valine [cytosol] | several | - | (WP_018707080.1 and WP_018707081.1 and WP_018707082.1 and WP_018707083.1 and WP_018707432.1) or (WP_018707080.1 and WP_018707233.1 and WP_018707234.1 and WP_018707235.1 and WP_026319832.1) | -
ARBt2rpp: L-arabinose transport via proton symport (periplasm) | L-Arabinose [periplasm] + H+ [periplasm] <=> L-Arabinose [cytosol] + H+ [cytosol] | several | - | WP_018706873.1 | -
ARBt3ipp: L-arabinose transport via proton antiport (periplasm) | L-Arabinose [cytosol] + H+ [periplasm] => H+ [cytosol] + L-Arabinose [periplasm] | several | - | WP_018705066.1 or WP_018707443.1 | -
CRO4abcpp: Chromate transport via ABC system (periplasm) | ATP [cytosol] + H2O [cytosol] + Chromate [periplasm] => ADP [cytosol] + H+ [cytosol] + Phosphate [cytosol] + Chromate [cytosol] | several | - | - | -
CRO4t3pp: Chromate transport out via proton antiport (cytoplasm to periplasm) | H+ [periplasm] + Chromate [cytosol] => H+ [cytosol] + Chromate [periplasm] | several | - | WP_018708016.1 and WP_018708017.1 | -
CYSabcpp: L-cysteine uptake via ABC system (periplasm) | ATP [cytosol] + H2O [cytosol] + L-Cysteine [periplasm] => ADP [cytosol] + L-Cysteine [cytosol] + H+ [cytosol] + Phosphate [cytosol] | several | 3.6.3.21 | WP_018709121.1 and WP_018709122.1 and WP_018709124.1 | -
CYStpp: L-cysteine export via facilitated transport | L-Cysteine [cytosol] => L-Cysteine [periplasm] | several | - | WP_018704850.1 | -
DARBt2rpp: D-arabinose transport via proton symport (periplasm) | H+ [periplasm] + D Arabinose [periplasm] => H+ [cytosol] + D Arabinose [cytosol] | several | - | WP_018706873.1 | -
DARBt3ipp: D-arabinose transport via proton antiport (periplasm) | H+ [periplasm] + D Arabinose [cytosol] => H+ [cytosol] + D Arabinose [periplasm] | several | - | WP_018705066.1 or WP_083934635.1 | -
GTHRDabc2pp: Glutathione export via ABC system (cytoplasm to periplasm) | ATP [cytosol] + Reduced glutathione [cytosol] + H2O [cytosol] => ADP [cytosol] + H+ [cytosol] + Phosphate [cytosol] + Reduced glutathione [periplasm] | several | - | WP_018705690.1 | -
GTHRDabcpp: Reduced glutathione via ABC system (periplasm) | ATP [cytosol] + H2O [cytosol] + Reduced glutathione [periplasm] => ADP [cytosol] + Reduced glutathione [cytosol] + H+ [cytosol] + Phosphate [cytosol] | several | - | (WP_018706331.1 and WP_018706830.1 and WP_018707575.1 and WP_018707580.1) or (WP_018706331.1 and WP_018706830.1 and WP_018707580.1 and WP_026319884.1) | -
LCTSt3ipp: Lactose transport via proton aniport (periplasm) | Lactose [cytosol] + H+ [periplasm] => H+ [cytosol] + Lactose [periplasm] | several | - | WP_018705066.1 or WP_018707443.1 | -
LCTStpp: Lactose transport via proton symport (periplasm) | H+ [periplasm] + Lactose [periplasm] <=> H+ [cytosol] + Lactose [cytosol] | several | - | - | -
LYSabcpp: L-lysine transport via ABC system (periplasm) | ATP [cytosol] + H2O [cytosol] + L-Lysine [periplasm] => ADP [cytosol] + H+ [cytosol] + L-Lysine [cytosol] + Phosphate [cytosol] | several | 3.6.3.21 | WP_018708775.1 and WP_018708776.1 | -
LYSt3pp: L-lysine transport out via proton antiport (cytoplasm to periplasm) | L-Lysine [cytosol] + H+ [periplasm] => H+ [cytosol] + L-Lysine [periplasm] | several | - | WP_018709024.1 | -
LYSt2pp: L-lysine transport in via proton symport (periplasm) | H+ [periplasm] + L-Lysine [periplasm] => H+ [cytosol] + L-Lysine [cytosol] | several | - | WP_018704854.1 | -
MELIBt2pp: Melibiose transport in via symport (periplasm) | H+ [periplasm] + Melibiose [periplasm] => H+ [cytosol] + Melibiose [cytosol] | several | - | - | -
MELIBt3ipp: Melibiose transport in via antiport (periplasm) | Melibiose [cytosol] + H+ [periplasm] => H+ [cytosol] + Melibiose [periplasm] | several | - | WP_018705066.1 or WP_018707443.1 | -
SPMDabcpp: Spermidine transport via ABC system (periplasm) | ATP [cytosol] + H2O [cytosol] + Spermidine [periplasm] => ADP [cytosol] + H+ [cytosol] + Phosphate [cytosol] + Spermidine [cytosol] | several | 3.6.3.31 | WP_018708665.1 and WP_018708666.1 and WP_018708667.1 and WP_018708668.1 | -
SPMDt3pp: Spermidine transport out via proton antiport (periplasm) | Spermidine [cytosol] + H+ [periplasm] => H+ [cytosol] + Spermidine [periplasm] | several | - | WP_018705666.1 and WP_018707935.1 | -
SUCCt2_2pp: Succinate transport via proton symport (2 H) (periplasm) | 2 H+ [periplasm] + Succinate [periplasm] => 2 H+ [cytosol] + Succinate [cytosol] | several | - | WP_018706756.1 | -
SUCCt3pp: Succinate transport out via proton antiport (periplasm) | Succinate [cytosol] + H+ [periplasm] => H+ [cytosol] + Succinate [periplasm] | several | - | - | -